# Cardiolipin Biosynthesis CL(8:0/8:0/a-17:0/22:0) (SMP0288685)

Organism: Homo sapiens
Category: Metabolite Pathway / Metabolic

## Reactions among these elements
1. Dihydroxyacetone phosphate + NADH => Glycerol 3-phosphate + NAD; catalysed by Glycerol-3-phosphate dehydrogenase [NAD(+)], cytoplasmic (GPD1)
2. Octanoyl-CoA + Glycerol 3-phosphate => Coenzyme A + LysoPA(8:0/0:0); catalysed by Glycerol-3-phosphate acyltransferase (GPAM)
3. LysoPA(8:0/0:0) + Octanoyl-CoA => Coenzyme A + PA(8:0/8:0); catalysed by 1-Acyl-sn-glycerol-3-phosphate acyltransferase epsilon

## Proteins
Glycerol-3-phosphate dehydrogenase [NAD(+)], cytoplasmic (GPD1, P21695); 1-Acyl-sn-glycerol-3-phosphate acyltransferase epsilon (AGPAT5, Q9NUQ2); Phosphatidate cytidylyltransferase 2 (CDS2, O95674); CDP-diacylglycerol--glycerol-3-phosphate 3-phosphatidyltransferase, mitochondrial (PGS1, Q32NB8); Phosphatidylglycerophosphatase and protein-tyrosine phosphatase 1 (PTPMT1, Q8WUK0); Cardiolipin synthase (CRLS1, Q9UJA2); Glycerol-3-phosphate acyltransferase

## Genes in the diagram
GPAM

## Metabolites
Coenzyme A; Cytidine monophosphate; Cytidine triphosphate; Dihydroxyacetone phosphate; Glycerol 3-phosphate; Hydrogen Ion; LysoPA(8:0/0:0); NAD; NADH; Octanoyl-CoA; PA(8:0/8:0); PG(16:0/16:0); Phosphate; Pyrophosphate; Water

## Description
Cardiolipin (CL) is an important component of the inner mitochondrial membrane where it constitutes about 20% of the total lipid composition. It is essential for the optimal function of numerous enzymes that are involved in mitochondrial energy metabolism (Wikipedia). Cardiolipin biosynthesis occurs mainly in the mitochondria, but there also exists an alternative synthesis route for CDP-diacylglycerol that takes place in the endoplasmic reticulum. This second route may supplement this pathway. All membrane-localized enzymes are coloured dark green in the image. First, dihydroxyacetone phosphate (or glycerone phosphate) from glycolysis is used by the cytosolic enzyme glycerol-3-phosphate dehydrogenase [NAD(+)] to synthesize sn-glycerol 3-phosphate. Second, the mitochondrial outer membrane enzyme glycerol-3-phosphate acyltransferase esterifies an acyl-group to the sn-1 position of sn-glycerol 3-phosphate to form 1-acyl-sn-glycerol 3-phosphate (lysophosphatidic acid or LPA). Third, the enzyme 1-acyl-sn-glycerol-3-phosphate acyltransferase converts LPA into phosphatidic acid (PA or 1,2-diacyl-sn-glycerol 3-phosphate) by esterifying an acyl-group to the sn-2 position of the glycerol backbone. PA is then transferred to the inner mitochondrial membrane to continue cardiolipin synthesis. Fourth, magnesium-dependent phosphatidate cytidylyltransferase catalyzes the conversion of PA into CDP-diacylglycerol. Fifth, CDP-diacylglycerol--glycerol-3-phosphate 3-phosphatidyltransferase synthesizes phosphatidylglycerophosphate (PGP). Sixth, phosphatidylglycerophosphatase and protein-tyrosine phosphatase dephosphorylates PGP to form phosphatidylglycerol (PG). Last, cardiolipin synthase catalyzes the synthesis of cardiolipin by transferring a phosphatidyl group from a second CDP-diacylglycerol to PG. It requires a divalent metal cation cofactor.

## References
PMID 16678169, PMID 21173190, PMID 22409430, PMID 16460752, PMID 24549054, PMID 7772607, PMID 14702039, PMID 17974005